Nitrotoluene degradation - Cedecea neteri ND14a
KEGG pathway cen00633
Organism: Cedecea neteri ND14a (Prokaryotes > Bacteria > Enterobacteria > Cedecea)
Genes are placed on KEGG's reference pathway by orthology. The organism may not use every step.
Class: Metabolism > Xenobiotics biodegradation and metabolism

[Reactions]
  Trinitrotoluene => 4-Hydroxylamino-2,6-dinitrotoluene. Trinitrotoluene + 2 NADPH + 2 H+ <=> 4-Hydroxylamino-2,6-dinitrotoluene + 2 NADP+ + H2O (R08014, EC 1.-.-.-). Catalysed by nitroreductase: LH86_11880; nitroreductase / dihydropteridine reductase: LH86_18900; N-ethylmaleimide reductase: LH86_14115.
  Trinitrotoluene => 4-Hydroxylamino-2,6-dinitrotoluene. Trinitrotoluene + 2 NADH + 2 H+ <=> 4-Hydroxylamino-2,6-dinitrotoluene + 2 NAD+ + H2O (R08017, EC 1.-.-.-). Catalysed by nitroreductase: LH86_11880; nitroreductase / dihydropteridine reductase: LH86_18900; N-ethylmaleimide reductase: LH86_14115.
  Trinitrotoluene => 2-Hydroxylamino-4,6-dinitrotoluene. Trinitrotoluene + 2 NADH + 2 H+ <=> 2-Hydroxylamino-4,6-dinitrotoluene + 2 NAD+ + H2O (R08042, EC 1.-.-.-). Catalysed by nitroreductase: LH86_11880; nitroreductase / dihydropteridine reductase: LH86_18900; N-ethylmaleimide reductase: LH86_14115.
